# Cardiolipin Biosynthesis CL(a-13:0/i-13:0/a-15:0/i-24:0)[rac] (PW448219)

Organism: Mus musculus
Category: Metabolic
Propagated by homology from PW386824

## Summary
Cardiolipin (CL) is an important component of the inner mitochondrial membrane where it constitutes about 20% of the total lipid composition. It is essential for the optimal function of numerous enzymes that are involved in mitochondrial energy metabolism (Wikipedia). Cardiolipin biosynthesis occurs mainly in the mitochondria, but there also exists an alternative synthesis route for CDP-diacylglycerol that takes place in the endoplasmic reticulum. This second route may supplement this pathway. All membrane-localized enzymes are coloured dark green in the image. First, dihydroxyacetone phosphate (or glycerone phosphate) from glycolysis is used by the cytosolic enzyme glycerol-3-phosphate dehydrogenase [NAD(+)] to synthesize sn-glycerol 3-phosphate. Second, the mitochondrial outer membrane enzyme glycerol-3-phosphate acyltransferase esterifies an acyl-group to the sn-1 position of sn-glycerol 3-phosphate to form 1-acyl-sn-glycerol 3-phosphate (lysophosphatidic acid or LPA). Third, the enzyme 1-acyl-sn-glycerol-3-phosphate acyltransferase converts LPA into phosphatidic acid (PA or 1,2-diacyl-sn-glycerol 3-phosphate) by esterifying an acyl-group to the sn-2 position of the glycerol backbone. PA is then transferred to the inner mitochondrial membrane to continue cardiolipin synthesis. Fourth, magnesium-dependent phosphatidate cytidylyltransferase catalyzes the conversion of PA into CDP-diacylglycerol. Fifth, CDP-diacylglycerol--glycerol-3-phosphate 3-phosphatidyltransferase synthesizes phosphatidylglycerophosphate (PGP). Sixth, phosphatidylglycerophosphatase and protein-tyrosine phosphatase dephosphorylates PGP to form phosphatidylglycerol (PG). Last, cardiolipin synthase catalyzes the synthesis of cardiolipin by transferring a phosphatidyl group from a second CDP-diacylglycerol to PG. It requires a divalent metal cation cofactor.

## Reactions among these elements
1. Dihydroxyacetone phosphate + NADH => Glycerol 3-phosphate + NAD; catalysed by Glycerol-3-phosphate dehydrogenase [NAD(+)], cytoplasmic (Gpd1)
2. Anteisotridecanoyl-CoA + Glycerol 3-phosphate => Coenzyme A + LysoPA(a-13:0/0:0); catalysed by Glycerol-3-phosphate acyltransferase
3. LysoPA(a-13:0/0:0) + Isotridecanoyl-CoA => PA(a-13:0/i-13:0) + Coenzyme A; catalysed by 1-Acyl-sn-glycerol-3-phosphate acyltransferase epsilon
4. Cytidine triphosphate + PA(a-13:0/i-13:0) => Pyrophosphate + CDP-DG(a-13:0/i-13:0); catalysed by Phosphatidate cytidylyltransferase 2
5. CDP-DG(a-13:0/i-13:0) + Glycerol 3-phosphate => PGP(a-13:0/i-13:0) + Cytidine monophosphate; catalysed by CDP-diacylglycerol--glycerol-3-phosphate 3-phosphatidyltransferase, mitochondrial

## Proteins
Glycerol-3-phosphate dehydrogenase [NAD(+)], cytoplasmic (Gpd1, P13707); Glycerol-3-phosphate dehydrogenase [NAD(+)], cytoplasmic (Gpd1, Q5DTS5); 1-Acyl-sn-glycerol-3-phosphate acyltransferase epsilon (Agpat5, Q9D1E8); 1-acyl-sn-glycerol-3-phosphate acyltransferase epsilon (Agpat5, Q8CGN6); Phosphatidate cytidylyltransferase 2 (Cds2, Q99L43); Phosphatidate cytidylyltransferase 2 (Cds2, Q6NSU1); CDP-diacylglycerol--glycerol-3-phosphate 3-phosphatidyltransferase, mitochondrial (Pgs1, Q8BHF7); CDP-diacylglycerol--glycerol-3-phosphate 3-phosphatidyltransferase, mitochondrial (Pgs1, Q8R4R7); Phosphatidylglycerophosphatase and protein-tyrosine phosphatase 1 (Ptpmt1, Q66GT5); Phosphatidylglycerophosphatase and protein-tyrosine phosphatase 1 (Ptpmt1, Q9D622); Glycerol-3-phosphate acyltransferase; Cardiolipin synthase

## Genes in the diagram
Gpam, Crls1

## Metabolites
Anteisotridecanoyl-CoA; CDP-DG(a-13:0/i-13:0); CDP-DG(a-15:0/i-24:0); Coenzyme A; Cytidine monophosphate; Cytidine triphosphate; Dihydroxyacetone phosphate; Glycerol 3-phosphate; Hydrogen Ion; Isotridecanoyl-CoA; LysoPA(a-13:0/0:0); NAD; NADH; PA(a-13:0/i-13:0); PG(16:0/16:0); PGP(a-13:0/i-13:0); Phosphate; Pyrophosphate; Water